P.put_malonate (SBGlab/introduccion_a_FLYCOP): Cofactor and Prosthetic Group Biosynthesis
Organism: Pseudomonas putida KT2440
153 reactions and 145 genes.
The model file names no subsystems; reactions are grouped by the subsystem or pathway that their identifiers have in BiGG, VMH, KEGG or MetaCyc, so a group may be only a fragment of its pathway.

- Apoprotein + CoA -> Acyl carrier protein + H+ + Adenosine 3',5'-bisphosphate in the cytosol. Acyl-carrier protein synthase (EC 2.7.8.7), encoded by PP_1183.
- 5-amino-1-(5-phospho-D-ribosyl)imidazole + H2O + NAD+ -> 4-Amino-2-methyl-5-phosphomethylpyrimidine + 2 Formate + 3 H+ + NADH in the cytosol. 4-amino-2-methyl-5-phosphomethylpyrimidine synthetase, encoded by PP_4922.
- 4-Amino-2-methyl-5-phosphomethylpyrimidine + ATP -> 2-Methyl-4-amino-5-hydroxymethylpyrimidine diphosphate + ADP in the cytosol. Phosphomethylpyrimidine kinase (EC 2.7.4.7), encoded by PP_4782.
- 2-Methyl-4-amino-5-hydroxymethylpyrimidine diphosphate + 4-Methyl-5-(2-phosphoethyl)-thiazole + H+ -> Diphosphate + Thiamin monophosphate in the cytosol. Thiamine-phosphate diphosphorylase (EC 2.5.1.3), encoded by PP_4783.
- ATP + Thiamin monophosphate -> ADP + Thiamine diphosphate in the cytosol. Thiamine-phosphate kinase (EC 2.7.4.16), encoded by PP_0519.
- H2O + Thiamine diphosphate -> H+ + Phosphate + Thiamin monophosphate in the cytosol. Thiamin pyrophosphatase (EC 3.6.1, 3.6.1.-, 3.6.1.15), encoded by PP_5100.
- L-Aspartate + Ubiquinone-8 -> H+ + Iminoaspartate + Ubiquinol-8 in the cytosol. L-aspartate oxidase, encoded by PP_1426.
- Dihydroxyacetone phosphate + Iminoaspartate -> 2 H2O + Phosphate + Quinolinate in the cytosol. Quinolinate synthase (EC 2.5.1.72), encoded by PP_1231.
- 2 H+ + 5-Phospho-alpha-D-ribose 1-diphosphate + Quinolinate -> CO2 + Nicotinate D-ribonucleotide + Diphosphate in the cytosol. Nicotinate-nucleotide diphosphorylase (carboxylating) (EC 2.4.2.19), encoded by PP_0787.
- 5,6-Dimethylbenzimidazole + Nicotinate D-ribonucleotide -> N1-(5-Phospho-alpha-D-ribosyl)-5,6-dimethylbenzimidazole + H+ + Nicotinate in the cytosol. Nicotinate-nucleotide dimethylbenzimidazole phosphoribosyltransferase (EC 2.4.2.21), encoded by PP_1679.
- N1-(5-Phospho-alpha-D-ribosyl)-5,6-dimethylbenzimidazole + H2O -> Phosphate + N1-(alpha-D-ribosyl)-5,6-dimethylbenzimidazole in the cytosol. Alpha-ribazole 5-phosphate phosphatase (EC 3.1.3.73), encoded by PP_1680.
- Adenosine-GDP-cobinamide + N1-(alpha-D-ribosyl)-5,6-dimethylbenzimidazole -> Adenosylcobalamin + H+ + GMP in the cytosol. Adenosylcobalamin 5'-phosphate synthase (EC 2.7.8.26), encoded by PP_1681.
- ATP + Cob(I)alamin + H+ <-> Adenosylcobalamin + Inorganic triphosphate in the cytosol. Cob(I)alamin adenosyltransferase (EC 2.5.1.17), encoded by PP_1672.
- ATP + Cobinamide + H+ <-> Adenosyl cobinamide + Inorganic triphosphate in the cytosol. Cobinamide adenyltransferase (EC 2.5.1.17), encoded by PP_1672.
- Adenosyl cobinamide + ATP -> Adenosyl cobinamide phosphate + ADP + H+ in the cytosol. Adenosyl cobinamide kinase (EC 2.7.1.156), encoded by PP_1678.
- Adenosyl cobinamide phosphate + H+ + GTP -> Adenosine-GDP-cobinamide + Diphosphate in the cytosol. Adenosyl cobinamide phosphate guanyltransferase (EC 2.7.7.62), encoded by PP_1678.
- ATP + H2O + Nicotinate + 5-Phospho-alpha-D-ribose 1-diphosphate -> ADP + Nicotinate D-ribonucleotide + Phosphate + Diphosphate in the cytosol. Nicotinic acid mononucleotide pyrophosphorylase (EC 6.3.4.21), encoded by PP_4868.
- L-Aspartate + Fumarate -> H+ + Iminoaspartate + Succinate in the cytosol. L-aspartate oxidase (EC 1.5.99), encoded by PP_1426.
- L-Aspartate + O2 -> H+ + Hydrogen peroxide + Iminoaspartate in the cytosol. L-aspartate oxidase (EC 1.4.3.16), encoded by PP_1426.
- ATP + GDP -> AMP + H+ + Guanosine 3',5'-bis(diphosphate) in the cytosol. GDP diphosphokinase (EC 2.7.6.5), encoded by PP_1656 or PP_5302.
- H2O + Guanosine 3',5'-bis(diphosphate) -> GDP + Diphosphate in the cytosol. Guanosine-3',5'-bis(diphosphate) 3'-diphosphatase (EC 3.1.7.2), encoded by PP_5302.
- H+ + Oxidized glutathione + NADPH <-> 2 Reduced glutathione + NADP+ in the cytosol. Glutathione oxidoreductase (EC 1.8.1.7), encoded by PP_3819.
- Formaldehyde + Reduced glutathione <-> Hydroxymethylglutathione in the cytosol. Formaldehyde glutathione ligase (spontaneous) (EC 4.4.1.22), encoded by PP_s0001.
- Hydroxymethylglutathione + NAD+ <-> S-Formylglutathione + H+ + NADH in the cytosol. Formaldehyde dehydrogenase (EC 1.1.1, 1.1.1.284), encoded by PP_1616.
- S-Formylglutathione + H2O -> Formate + H+ + Reduced glutathione in the cytosol. S-Formylglutathione hydralase (EC 3.1.2.12), encoded by PP_1617.
- Reduced glutathione + H2O -> Cys Gly + L-Glutamate in the periplasm. Glutathione hydralase (periplasmic) (EC 3.4.19, 3.4.19.13), encoded by PP_3535 or PP_4659.
- ATP + Gamma-L-Glutamyl-L-cysteine + Glycine -> ADP + H+ + Reduced glutathione + Phosphate in the cytosol. Glutathione synthetase (EC 6.3.2.3), encoded by PP_4993.
- GTP + H2O -> 2-Amino-4-hydroxy-6-(erythro-1,2,3-trihydroxypropyl)dihydropteridine triphosphate + Formate + H+ in the cytosol. GTP cyclohydrolase I (EC 3.5.4.16), encoded by PP_2512 or PP_1823 or PP_3324.
- 2-Amino-4-hydroxy-6-(erythro-1,2,3-trihydroxypropyl)dihydropteridine triphosphate + H2O -> Acetaldehyde + 6-carboxy-5,6,7,8-tetrahydropterin + H+ + Inorganic triphosphate in the cytosol. 6-carboxy-5,6,7,8-tetrahydropterin synthase (EC 4.1.2.50), encoded by PP_2341.
- 6-carboxy-5,6,7,8-tetrahydropterin + H+ -> 7-deaza-7-carboxyguanine + Ammonium in the cytosol. 7-deaza-7-carboxyguanine synthase (EC 4.3.99.3), encoded by PP_1225.
- ATP + 7-deaza-7-carboxyguanine + Ammonium -> ADP + H+ + H2O + Phosphate + 7-cyano-7-carbaguanine in the cytosol. 7-cyano-7-carbaguanine synthase (EC 6.3.4.20), encoded by PP_1226.
- 3 H+ + 2 NADPH + 7-cyano-7-carbaguanine -> 2 NADP+ + 7-aminomethyl-7-deazaguanine in the cytosol. 7-cyano-7-deazaguanine reductase (EC 1.7.1.13), encoded by PP_2160.
- 2-Amino-4-hydroxy-6-(erythro-1,2,3-trihydroxypropyl)dihydropteridine triphosphate + H2O -> Dihydroneopterin monophosphate + H+ + Diphosphate in the cytosol. Dihydroneopterin triphosphate pyrophosphatase (EC 3.6.1.67), no gene assigned.
- Dihydroneopterin monophosphate + H2O -> Dihydroneopterin + Phosphate in the cytosol. Dihydroneopterin monophosphate dephosphorylase (EC 3.6.1, 3.6.1.-), no gene assigned.
- Dihydroneopterin <-> Dihydromonapterin in the cytosol. Dihydroneopterin epimerase, encoded by PP_0392.
- Dihydromonapterin + H+ + NADPH -> NADP+ + Tetrahydromonapterin in the cytosol. Dihydromonapterin reductase, encoded by PP_4632.
- GTP + 3 H2O -> 2,5-Diamino-6-(ribosylamino)-4-(3H)-pyrimidinone 5'-phosphate + Formate + 2 H+ + Diphosphate in the cytosol. GTP cyclohydrolase II (25drapp) (EC 3.5.4.25), encoded by PP_0522 or PP_0516 or PP_3813.
- 2,5-Diamino-6-(ribosylamino)-4-(3H)-pyrimidinone 5'-phosphate + H+ + H2O -> 5-Amino-6-(5'-phosphoribosylamino)uracil + Ammonium in the cytosol. Diaminohydroxyphosphoribosylaminopryrimidine deaminase (25drapp) (EC 3.5.4.26), encoded by PP_0514.
- 5-Amino-6-(5'-phosphoribosylamino)uracil + H+ + NADPH -> 5-Amino-6-(5'-phosphoribitylamino)uracil + NADP+ in the cytosol. 5-amino-6-(5-phosphoribosylamino)uracil reductase (EC 1.1.1.193), encoded by PP_0514.
- 5-Amino-6-(5'-phosphoribitylamino)uracil + H2O -> 4-(1-D-Ribitylamino)-5-aminouracil + Phosphate in the cytosol. Pyrimidine phosphatase (EC 3.1.3.-, 3.1.3.104), no gene assigned.
- 4-(1-D-Ribitylamino)-5-aminouracil + 3,4-dihydroxy-2-butanone 4-phosphate -> 6,7-Dimethyl-8-(1-D-ribityl)lumazine + 2 H2O + Phosphate in the cytosol. Riboflavin synthase (EC 2.5.1.78, 2.5.1.9), encoded by PP_0515 or PP_2916.
- 2 6,7-Dimethyl-8-(1-D-ribityl)lumazine -> 4-(1-D-Ribitylamino)-5-aminouracil + Riboflavin in the cytosol. Riboflavin synthase (EC 2.5.1.9), encoded by PP_0517.
- ATP + Riboflavin -> ADP + FMN + H+ in the cytosol. Riboflavin kinase (EC 2.7.1.26), encoded by PP_0602.
- ATP + FMN + H+ -> FAD + Diphosphate in the cytosol. FMN adenylyltransferase (EC 2.7.7.2), encoded by PP_0602.
- FMN + H+ + NADH -> Reduced FMN + NAD+ in the cytosol. FMN reductase (EC 1.5.1.-, 1.5.1.36, 1.5.1.39), encoded by PP_4646 or PP_2764.
- ATP + GTP -> AMP + Guanosine 3'-diphosphate 5'-triphosphate + H+ in the cytosol. GTP diphosphokinase (EC 2.7.6.5), encoded by PP_1656.
- Guanosine 3'-diphosphate 5'-triphosphate + H2O -> GTP + Diphosphate in the cytosol. Guanosine 3'-diphosphate 5'-triphosphate 3'-diphosphatase (EC 3.1.7.2), encoded by PP_5302.
- Guanosine 3'-diphosphate 5'-triphosphate + H2O -> H+ + Phosphate + Guanosine 3',5'-bis(diphosphate) in the cytosol. Guanosine-5'-triphosphate,3'-diphosphate diphosphatase (EC 3.6.1.11, 3.6.1.40), encoded by PP_5216.
- 4-Amino-5-hydroxymethyl-2-methylpyrimidine + ATP -> 4-Amino-2-methyl-5-phosphomethylpyrimidine + ADP + H+ in the cytosol. Hydroxymethylpyrimidine kinase (ATP) (EC 2.7.1.49), encoded by PP_4782.
- 4 H+ + IscU with bound [4Fe-4S] cluster -> [4Fe-4S] iron-sulfur cluster + IscU scaffold protein in the cytosol. ISC [4Fe-4S] Transfer, encoded by PP_0844 and PP_0843.
- [4Fe-4S] iron-sulfur cluster + 2 S-Adenosyl-L-methionine + H+ + NAD+ + Octanoate (protein bound) -> [2Fe-2S] iron-sulfur cluster + 2 5'-Deoxyadenosine + 2 Fe2+ + Lipoate (protein bound) + 2 L-Methionine + NADH in the cytosol. Lipoate synthase, encoded by PP_4800.
- [2Fe-2S] iron-sulfur cluster + S-Adenosyl-L-methionine + Dethiobiotin -> [2Fe-1S] desulfurated iron-sulfur cluster + Biotin + 5'-Deoxyadenosine + H+ + L-Methionine in the cytosol. Biotin synthase, encoded by PP_0362.
- [2Fe-1S] desulfurated iron-sulfur cluster + IscS with bound sulfur + IscU scaffold protein -> 4 H+ + IscS sulfur acceptor protein + IscU with bound [2Fe-2S] cluster in the cytosol. ISC [2Fe-2S] regeneration, encoded by (PP_0842 or PP_2435) and PP_0843.
- L-Cysteine + IscS sulfur acceptor protein -> L-Alanine + IscS with bound sulfur in the cytosol. ISC Cysteine desulfuration, encoded by PP_0842 or PP_2435.
- L-Alanine + Pimeloyl-[acyl-carrier protein] -> 8-Amino-7-oxononanoate + Acyl carrier protein + CO2 in the cytosol. 8-amino-7-oxononanoate synthase (EC 2.3.1.47), encoded by PP_0363.
- 8-Amino-7-oxononanoate + S-Adenosyl-L-methionine <-> S-Adenosyl-4-methylthio-2-oxobutanoate + 7,8-Diaminononanoate in the cytosol. Adenosylmethionine-8-amino-7-oxononanoate transaminase (EC 2.6.1.62), encoded by PP_4984.
- ATP + CO2 + 7,8-Diaminononanoate -> ADP + Dethiobiotin + 3 H+ + Phosphate in the cytosol. Dethiobiotin synthase (EC 6.3.3.3), encoded by PP_0366.
- IscS with bound sulfur + MoaD Protein with bound AMP + NADH -> AMP + IscS sulfur acceptor protein + MoaD Protein with thiocarboxylate + NAD+ in the cytosol. MoaD sulfuration (nadh, assumed), encoded by (PP_0842 or PP_2435) and PP_1293.
- Cyclic pyranopterin monophosphate + Copper + 2 MoaD Protein with thiocarboxylate -> 5 H+ + 2 MoaD Protein with carboxylate + Molybdopterin in the cytosol. Molybdopterin synthase, encoded by PP_1293 and PP_1294.
- ATP + H+ + MoaD Protein with carboxylate -> MoaD Protein with bound AMP + Diphosphate in the cytosol. Molybdopterin synthase sulfurylase, encoded by PP_0735.
- ATP + H+ + Molybdopterin -> Adenylated molybdopterin + Diphosphate in the cytosol. Molybdopterin adenylyltransferase (EC 2.7.7.75), encoded by PP_2122 or PP_4600.
- 2 H+ + Molybdate + Adenylated molybdopterin -> AMP + Copper + H2O + Molybdenum cofactor in the cytosol. Molybdenum cofactor synthase, encoded by PP_2123.
- H+ + GTP + Molybdenum cofactor -> Molybdopterin guanine dinucleotide + Diphosphate in the cytosol. Molybdopterin guanine dinucleotide synthase, encoded by PP_3457.
- Molybdenum cofactor + Adenylated molybdopterin -> AMP + Bis-molybdenum cofactor + Copper in the cytosol. Bis-molybdenum cofactor synthase, encoded by PP_2123.
- Bis-molybdenum cofactor + H+ + GTP -> Bis-molybdopterin mono-guanine dinucleotide + Diphosphate in the cytosol. Bis-molybdopterin guanine dinucleotide synthase (single GDP), encoded by PP_3457.
- Bis-molybdopterin mono-guanine dinucleotide + H+ + GTP -> Bis-molybdopterin guanine dinucleotide + Diphosphate in the cytosol. Bis-molybdopterin guanine dinucleotide synthase, encoded by PP_3457.
- 2 H+ + Adenylated molybdopterin + Tungstate -> AMP + Copper + H2O + Tungsten binding cofactor in the cytosol. Tungsten pterin cofactor synthase, encoded by PP_2123.
- Adenylated molybdopterin + Tungsten binding cofactor -> AMP + Tungsten bispterin cofactor + Copper in the cytosol. Tungsten bispterin cofactor synthase, encoded by PP_2123.
- Tungsten bispterin cofactor + H+ + GTP -> Tungsten bispterin cofactor mono-guanine dinucleotide + Diphosphate in the cytosol. Tungsten bispterin guanine dinucleotide synthase (single GDP), encoded by PP_3457.
- Tungsten bispterin cofactor mono-guanine dinucleotide + H+ + GTP -> Tungsten bispterin cofactor guanine dinucleotide + Diphosphate in the cytosol. Tungsten bispterin guanine dinucleotide synthase, encoded by PP_3457.
- 4 H+ + IscU with bound [2Fe-2S] cluster -> [2Fe-2S] iron-sulfur cluster + IscU scaffold protein in the cytosol. ISC [2Fe-2S] Transfer, encoded by PP_0844 and PP_0843.
- 5'-Deoxyadenosine + H2O -> 5'-deoxyribose + Adenine in the cytosol. 5'-deoxyadenosine nuclosidase, no gene assigned.
- Fe2+ + Protoporphyrin -> 2 H+ + Protoheme in the cytosol. Ferrochelatase (EC 4.99.1.1), encoded by PP_0744.
- Farnesyl diphosphate + H2O + Protoheme -> Heme O + Diphosphate in the cytosol. Heme O synthase (EC 2.5.1.-), encoded by PP_0816 or PP_0110.
- Fe2+ + Sirohydrochlorin -> 3 H+ + Siroheme in the cytosol. Sirohydrochlorin ferrochelatase (EC 4.99.1.4), encoded by PP_3999.
- H+ + Octanoyl-ACP (n-C8:0ACP) -> Acyl carrier protein + Octanoate (protein bound) in the cytosol. Lipoyl(octanoyl) transferase, encoded by PP_4801.
- S-Adenosyl-L-methionine + Malonyl CoA -> S-Adenosyl-L-homocysteine + Malonyl-CoA methyl ester in the cytosol. Malonyl-CoA methyltransferase, encoded by PP_0365.
- H+ + Malonyl-CoA methyl ester + Malonyl-[acyl-carrier protein] -> CO2 + CoA + 3-Oxo-glutaryl-[acyl-carrier protein] methyl ester in the cytosol. 3-Oxo-glutaryl-[ACP] methyl ester synthase, encoded by PP_4379 or PP_4545.
- H+ + NADPH + 3-Oxo-glutaryl-[acyl-carrier protein] methyl ester -> 3-Hydroxyglutaryl-[acyl-carrier protein] methyl ester + NADP+ in the cytosol. 3-Oxo-glutaryl-[ACP] methyl ester reductase, encoded by PP_1914.
- 3-Hydroxyglutaryl-[acyl-carrier protein] methyl ester -> Enoylglutaryl-[acyl-carrier protein] methyl ester + H2O in the cytosol. 3-Oxo-glutaryl-[ACP] methyl ester dehydratase (EC 4.2.1.59), encoded by PP_1602.
- Enoylglutaryl-[acyl-carrier protein] methyl ester + H+ + NADPH -> Glutaryl-[acyl-carrier protein] methyl ester + NADP+ in the cytosol. Enoylglutaryl-[ACP] methyl ester reductase (EC 1.3.1.10), no gene assigned.
- H+ + Glutaryl-[acyl-carrier protein] methyl ester + Malonyl-[acyl-carrier protein] -> Acyl carrier protein + CO2 + 3-Oxo-pimeloyl-[acyl-carrier protein] methyl ester in the cytosol. 3-Oxo-pimeloyl-[ACP] methyl ester synthase, encoded by PP_4175.
- H+ + NADPH + 3-Oxo-pimeloyl-[acyl-carrier protein] methyl ester -> 3-Hydroxypimeloyl-[acyl-carrier protein] methyl ester + NADP+ in the cytosol. 3-Oxo-pimeloyl-[ACP] methyl ester reductase, encoded by PP_1914.
- 3-Hydroxypimeloyl-[acyl-carrier protein] methyl ester -> Enoylpimeloyl-[acyl-carrier protein] methyl ester + H2O in the cytosol. 3-Oxo-pimeloyl-[ACP] methyl ester dehydratase (EC 4.2.1.59), encoded by PP_1602.
- Enoylpimeloyl-[acyl-carrier protein] methyl ester + H+ + NADPH -> NADP+ + Pimeloyl-[acyl-carrier protein] methyl ester in the cytosol. Enoylpimeloyl-[ACP] methyl ester reductase (EC 1.3.1.10), no gene assigned.
- H2O + Pimeloyl-[acyl-carrier protein] methyl ester -> Methanol + Pimeloyl-[acyl-carrier protein] in the cytosol. Pimeloyl-[ACP] methyl ester esterase (EC 3.1.1.85), encoded by PP_0364.
- 2-C-methyl-D-erythritol 2,4-cyclodiphosphate + 2 Flavodoxin reduced + H+ -> 2 Flavodoxin semi oxidized + 1-hydroxy-2-methyl-2-(E)-butenyl 4-diphosphate + H2O in the cytosol. 2C-methyl-D-erythritol 2,4 cyclodiphosphate dehydratase, encoded by PP_1625 and PP_0853.
- H+ + 1-hydroxy-2-methyl-2-(E)-butenyl 4-diphosphate + NADH -> Dimethylallyl diphosphate + H2O + NAD+ in the cytosol. 1-hydroxy-2-methyl-2-(E)-butenyl 4-diphosphate reductase (dmpp) (EC 1.17.1.2), encoded by PP_0606.
- Dimethylallyl diphosphate + Isopentenyl diphosphate -> Geranyl diphosphate + Diphosphate in the cytosol. Dimethylallyltranstransferase (EC 2.5.1.1), encoded by PP_0528.
- Isopentenyl diphosphate + Geranyl diphosphate -> Farnesyl diphosphate + Diphosphate in the cytosol. Geranyltranstransferase (EC 2.5.1.10), encoded by PP_0528.
- Farnesyl diphosphate + 5 Isopentenyl diphosphate -> All-trans-Octaprenyl diphosphate + 5 Diphosphate in the cytosol. Octaprenyl pyrophosphate synthase (EC 2.5.1.90), encoded by PP_0687.
- 4-Hydroxybenzoate + All-trans-Octaprenyl diphosphate -> 3-Octaprenyl-4-hydroxybenzoate + Diphosphate in the cytosol. Hydroxybenzoate octaprenyltransferase (EC 2.5.1.39), encoded by PP_5318.
- 3-Octaprenyl-4-hydroxybenzoate + H+ -> 2-Octaprenylphenol + CO2 in the cytosol. Octaprenyl-hydroxybenzoate decarboxylase (EC 4.1.1.98), encoded by PP_5213 or PP_0548.
- 2-Octaprenylphenol + 0.5 O2 -> 2-Octaprenyl-6-hydroxyphenol in the cytosol. 2-Octaprenylphenol hydroxylase, encoded by PP_5013.
- 2-Octaprenyl-6-hydroxyphenol + S-Adenosyl-L-methionine -> 2-Octaprenyl-6-methoxyphenol + S-Adenosyl-L-homocysteine + H+ in the cytosol. 2-octaprenyl-6-hydroxyphenol methylase (EC 2.1.1.222), encoded by PP_1765.
- 2-Octaprenyl-6-methoxyphenol + 0.5 O2 -> 2-Octaprenyl-6-methoxy-1,4-benzoquinol in the cytosol. 2-octaprenyl-6-methoxyphenol hydroxylase, encoded by PP_5199.
- 2-Octaprenyl-6-methoxy-1,4-benzoquinol + S-Adenosyl-L-methionine -> 2-Octaprenyl-3-methyl-6-methoxy- 1,4-benzoquinol + S-Adenosyl-L-homocysteine + H+ in the cytosol. 2-Octaprenyl-6-methoxy-benzoquinol methylase (EC 2.1.1.201), encoded by PP_5011.
- 2-Octaprenyl-3-methyl-6-methoxy- 1,4-benzoquinol + 0.5 O2 -> 2-Octaprenyl-3-methyl-5-hydroxy-6-methoxy-1,4-benzoquinol in the cytosol. 2-Octaprenyl-3-methyl-6-methoxy-1,4-benzoquinol hydroxylase, encoded by PP_0427 or PP_5197.
- 2-Octaprenyl-3-methyl-5-hydroxy-6-methoxy-1,4-benzoquinol + S-Adenosyl-L-methionine -> S-Adenosyl-L-homocysteine + H+ + Ubiquinol-8 in the cytosol. 3-Dimethylubiquinonol 3-methyltransferase (EC 2.1.1.64), encoded by PP_1765.
- Farnesyl diphosphate + 8 Isopentenyl diphosphate -> 8 Diphosphate + Undecaprenyl diphosphate in the cytosol. Undecaprenyl diphosphate synthase (EC 2.5.1, 2.5.1.31, 2.5.1.), encoded by PP_1595.
- Isopentenyl diphosphate <-> Dimethylallyl diphosphate in the cytosol. Isopentenyl-diphosphate D-isomerase (EC 5.3.3.2), encoded by PP_0565.
- H+ + 1-hydroxy-2-methyl-2-(E)-butenyl 4-diphosphate + NADH -> Isopentenyl diphosphate + H2O + NAD+ in the cytosol. 1-hydroxy-2-methyl-2-(E)-butenyl 4-diphosphate reductase (ipdp) (EC 1.17.1.2), encoded by PP_0606.
- 3-Methyl-2-oxobutanoate + H2O + 5,10-Methylenetetrahydrofolate -> 2-Dehydropantoate + 5,6,7,8-Tetrahydrofolate in the cytosol. 3-methyl-2-oxobutanoate hydroxymethyltransferase (EC 2.1.2.11), encoded by PP_4699.
- 2-Dehydropantoate + H+ + NADPH -> NADP+ + (R)-Pantoate in the cytosol. 2-dehydropantoate 2-reductase (EC 1.1.1.169), encoded by PP_2998 or PP_1351 or PP_2325.
- ATP + Beta-Alanine + (R)-Pantoate -> AMP + H+ + (R)-Pantothenate + Diphosphate in the cytosol. Pantothenate synthase (EC 6.3.2.1), encoded by PP_4700.
- ATP + (R)-Pantothenate -> D-4'-Phosphopantothenate + ADP + H+ in the cytosol. Pantothenate kinase (EC 2.7.1.33), encoded by PP_0438.
- D-4'-Phosphopantothenate + L-Cysteine + CTP -> N-((R)-4-Phosphopantothenoyl)-L-cysteine + CMP + H+ + Diphosphate in the cytosol. Phosphopantothenate-cysteine ligase (EC 6.3.2.5), encoded by PP_5285.
- N-((R)-4-Phosphopantothenoyl)-L-cysteine + H+ -> CO2 + Pantetheine 4'-phosphate in the cytosol. Phosphopantothenoylcysteine decarboxylase (EC 4.1.1.36), encoded by PP_5285.
- ATP + H+ + Pantetheine 4'-phosphate -> Dephospho-CoA + Diphosphate in the cytosol. Pantetheine-phosphate adenylyltransferase (EC 2.7.7.3), encoded by PP_5123.
- ATP + Dephospho-CoA -> ADP + CoA + H+ in the cytosol. Dephospho-CoA kinase (EC 2.7.1.24), encoded by PP_0631.
- 7,8-Dihydrofolate + H+ + NADPH <-> NADP+ + 5,6,7,8-Tetrahydrofolate in the cytosol. Dihydrofolate reductase (EC 1.5.1.3), encoded by PP_5132.
- H2O + NAD+ -> AMP + 2 H+ + NMN in the cytosol. NAD diphosphatase (EC 3.6.1.22, 3.6.1.9), encoded by PP_4029.
- ATP + H+ + NMN -> NAD+ + Diphosphate in the cytosol. Nicotinamide-nucleotide adenylyltransferase (EC 2.7.7.1, 2.7.7.18), encoded by PP_4810.
- H2O + NMN -> Nicotinate D-ribonucleotide + Ammonium in the cytosol. Nicotinamide-nucleotide amidase (EC 3.5.1.42), encoded by PP_1628.
- H2O + NMN -> H+ + Nicotinamide + Alpha-D-Ribose 5-phosphate in the cytosol. NMN nucleosidase (EC 3.2.2.14), encoded by PP_2460.
- ATP + NAD+ -> ADP + H+ + NADP+ in the cytosol. NAD kinase (EC 2.7.1.23), encoded by PP_2012.
- H2O + NAD+ -> ADPribose + H+ + Nicotinamide in the cytosol. NAD nucleosidase (EC 3.2.2.5, 3.2.2.6, 3.5.1.-), no gene assigned.
- ATP + Deamino-NAD+ + Ammonium -> AMP + H+ + NAD+ + Diphosphate in the cytosol. NAD synthase (nh3) (EC 6.3.1.5, 6.3.5.1), encoded by PP_4869.
- ATP + Pyridoxamine -> ADP + H+ + Pyridoxamine 5'-phosphate in the cytosol. Pyridoxamine kinase (EC 2.7.1.35), encoded by PP_5357.
- H2O + O2 + Pyridoxamine 5'-phosphate -> Hydrogen peroxide + Ammonium + Pyridoxal 5'-phosphate in the cytosol. Pyridoxamine 5'-phosphate oxidase (EC 1.4.3.5), encoded by PP_1129.
- ATP + Pyridoxal -> ADP + H+ + Pyridoxal 5'-phosphate in the cytosol. Pyridoxal kinase (EC 2.7.1.35), encoded by PP_5357.
- ATP + Pyridoxine -> ADP + H+ + Pyridoxine 5'-phosphate in the cytosol. Pyridoxine kinase (EC 2.7.1.35), encoded by PP_5357.
- O2 + Pyridoxine 5'-phosphate -> Hydrogen peroxide + Pyridoxal 5'-phosphate in the cytosol. Pyridoxine 5'-phosphate oxidase (EC 1.4.3.5), encoded by PP_1129.
- L-Cysteine + SufSE sulfur acceptor complex -> L-Alanine + SufSE with bound sulfur in the cytosol. SUF Cysteine desulfuration, encoded by PP_1529 and PP_1528.
- Chorismate + L-Glutamine -> 4-amino-4-deoxychorismate + L-Glutamate in the cytosol. 4-amino-4-deoxychorismate synthase (EC 2.6.1.85), encoded by PP_2329.
- 4-amino-4-deoxychorismate -> 4-Aminobenzoate + H+ + Pyruvate in the cytosol. 4-aminobenzoate synthase (EC 4.1.3.38), encoded by PP_1917.
- Glyceraldehyde 3-phosphate + H+ + Pyruvate -> CO2 + 1-deoxy-D-xylulose 5-phosphate in the cytosol. 1-deoxy-D-xylulose 5-phosphate synthase (EC 2.2.1.7), encoded by PP_0527.
- 1-deoxy-D-xylulose 5-phosphate + NAD+ + O-Phospho-4-hydroxy-L-threonine -> CO2 + H+ + 2 H2O + NADH + Pyridoxine 5'-phosphate + Phosphate in the cytosol. Pyridoxine 5'-phosphate synthase, encoded by PP_0402 and PP_1436.
- ATP + L-Cysteine + 1-deoxy-D-xylulose 5-phosphate + L-Tyrosine -> 4-Hydroxy-benzyl alcohol + 4-Methyl-5-(2-phosphoethyl)-thiazole + L-Alanine + AMP + CO2 + H+ + H2O + Diphosphate in the cytosol. Thiazole phosphate synthesis, encoded by (PP_0842 or PP_2435) and PP_5104 and PP_5045 and PP_5105.
- 1-deoxy-D-xylulose 5-phosphate + H+ + NADPH -> 2-C-methyl-D-erythritol 4-phosphate + NADP+ in the cytosol. 1-deoxy-D-xylulose reductoisomerase (EC 1.1.1.267), encoded by PP_1597.
- 2-C-methyl-D-erythritol 4-phosphate + CTP + H+ -> 4-(cytidine 5'-diphospho)-2-C-methyl-D-erythritol + Diphosphate in the cytosol. 2-C-methyl-D-erythritol 4-phosphate cytidylyltransferase (EC 2.7.7.60), encoded by PP_1614.
- 4-(cytidine 5'-diphospho)-2-C-methyl-D-erythritol + ATP -> 2-phospho-4-(cytidine 5'-diphospho)-2-C-methyl-D-erythritol + ADP + H+ in the cytosol. 4-(cytidine 5'-diphospho)-2-C-methyl-D-erythritol kinase (EC 2.7.1.148), encoded by PP_0723.
- ATP + Dihydropteroate + L-Glutamate -> ADP + 7,8-Dihydrofolate + H+ + Phosphate in the cytosol. Dihydrofolate synthase (EC 6.3.2.12, 6.3.2.17), encoded by PP_1997.
- ATP + L-Glutamate + TRNA (Glu) -> AMP + L-Glutamyl-tRNA(Glu) + Diphosphate in the cytosol. Glutamyl-tRNA synthetase (EC 6.1.1, 6.1.1.17, 6.1.1.24), encoded by PP_1977.
- L-Glutamyl-tRNA(Glu) + H+ + NADPH -> L-Glutamate 1-semialdehyde + NADP+ + TRNA (Glu) in the cytosol. Glutamyl-tRNA reductase (EC 1.2.1.70), encoded by PP_0732.
- L-Glutamate 1-semialdehyde <-> 5-Amino-4-oxopentanoate in the cytosol. Glutamate-1-semialdehyde aminotransferase (EC 5.4.3.8), encoded by PP_4784.
- 2 5-Amino-4-oxopentanoate -> H+ + 2 H2O + Porphobilinogen in the cytosol. Porphobilinogen synthase (EC 4.2.1.24), encoded by PP_3322 or PP_2913.
- H2O + 4 Porphobilinogen -> Hydroxymethylbilane + 4 Ammonium in the cytosol. Hydroxymethylbilane synthase (EC 2.5.1.61, 4.3.1.8), encoded by PP_0186.
- Hydroxymethylbilane -> H2O + Uroporphyrinogen III in the cytosol. Uroporphyrinogen-III synthase (EC 4.2.1.75), encoded by PP_0187.
- 2 S-Adenosyl-L-methionine + Uroporphyrinogen III -> 2 S-Adenosyl-L-homocysteine + Dihydrosirohydrochlorin + H+ in the cytosol. Uroporphyrinogen methyltransferase (EC 2.1.1.107), encoded by PP_2090 or PP_3999 or PP_0188.
- Dihydrosirohydrochlorin + NAD+ -> H+ + NADH + Sirohydrochlorin in the cytosol. Sirohydrochlorin dehydrogenase (NAD) (EC 1.3.1.76), encoded by PP_3999.
- 4 H+ + Uroporphyrinogen III -> 4 CO2 + Coproporphyrinogen III in the cytosol. Uroporphyrinogen decarboxylase (uroporphyrinogen III) (EC 4.1.1.37), encoded by PP_5074.
- 2 S-Adenosyl-L-methionine + Coproporphyrinogen III -> 2 CO2 + 2 5'-Deoxyadenosine + 2 L-Methionine + Protoporphyrinogen IX in the cytosol. Oxygen Independent coproporphyrinogen-III oxidase (EC 1.3.98.3, 1.3.99.22), encoded by PP_4264.
- 1.5 O2 + Protoporphyrinogen IX -> 3 H2O + Protoporphyrin in the cytosol. Protoporphyrinogen oxidase (aerobic) (EC 1.3.3.4), encoded by PP_0189.
- Coproporphyrinogen III + 2 H+ + O2 -> 2 CO2 + 2 H2O + Protoporphyrinogen IX in the cytosol. Coproporphyrinogen oxidase (O2 required) (EC 1.3.3.3), encoded by PP_0073.
- L-Glutamate + 2-Oxo-3-hydroxy-4-phosphobutanoate <-> 2-Oxoglutarate + O-Phospho-4-hydroxy-L-threonine in the cytosol. O-Phospho-4-hydroxy-L-threonine:2-oxoglutarate aminotransferase (EC 2.6.1.52), encoded by PP_1768.
- H2O + O-Phospho-4-hydroxy-L-threonine -> 4-Hydroxy-L-threonine + Phosphate in the cytosol. 4-Hydroxy-L-threonine synthase (EC 4.2.3, 4.2.3.1), encoded by PP_1471 or PP_0662.
- Adenosyl cobyrinate diamide + 4 ATP + 4 L-Glutamine + 4 H2O -> Adenosyl-cobyric acid + 4 ADP + 4 L-Glutamate + 4 H+ + 4 Phosphate in the cytosol. Adenosylcobyric acid synthase (glutamine-hydrolysing) (EC 6.3.5.10), encoded by PP_1677.
- Chorismate -> 4-Hydroxybenzoate + Pyruvate in the cytosol. Chorismate pyruvate lyase (EC 4.1.3.40), encoded by PP_5317.
- GTP + H2O -> Cyclic pyranopterin monophosphate + Diphosphate in the cytosol. Cyclic pyranopterin monophosphate synthase (EC 4.1.99.18), encoded by (PP_1969 and PP_1292) or (PP_2482 and PP_1292) or (PP_4597 and PP_1292).
- D-Ribulose 5-phosphate -> 3,4-dihydroxy-2-butanone 4-phosphate + Formate + H+ in the cytosol. 3,4-Dihydroxy-2-butanone-4-phosphate synthase (EC 4.1.99.12), encoded by PP_3813 or PP_0530 or PP_0516.
- D-Erythrose 4-phosphate + H2O + NAD+ <-> 4-Phospho-D-erythronate + 2 H+ + NADH in the cytosol. Erythrose 4-phosphate dehydrogenase (EC 1.2.1.72), encoded by PP_4964.
- 4-Phospho-D-erythronate + NAD+ <-> H+ + NADH + 2-Oxo-3-hydroxy-4-phosphobutanoate in the cytosol. Erythronate 4-phosphate (4per) dehydrogenase (EC 1.1.1.290), encoded by PP_2117.

Genes: PP_1183, PP_4984, PP_4922, PP_0363, PP_0514, PP_1426, PP_1672, PP_1226, PP_2160, PP_1225, PP_0723, PP_4264, PP_5132, PP_1997, PP_4632, PP_0392, PP_0528, PP_0606, PP_1765, PP_1616, PP_s0001, PP_0744, PP_0602, PP_4646, PP_2764, PP_4784, PP_1656, PP_5302, PP_0732, PP_1977, PP_3819, PP_3535, PP_4659, PP_4993, PP_2512, PP_1823, PP_3324, PP_0522, PP_0516, PP_3813, PP_5216, PP_5318, PP_0816, PP_0110, PP_0186, PP_4782, PP_0842, PP_2435, PP_0843, PP_0844, PP_0565, PP_4801, PP_4800, PP_0365, PP_1625, PP_0853, PP_1614, PP_1293, PP_2123, PP_3457, PP_4699, PP_2122, PP_4600, PP_1294, PP_0735, PP_4029, PP_2012, PP_4869, PP_4868, PP_4810, PP_1628, PP_2460, PP_1679, PP_0787, PP_0687, PP_1602, PP_1914, PP_4379, PP_4545, PP_1768, PP_4700, PP_5011, PP_0427, PP_5197, PP_5199, PP_5213, PP_0548, PP_5013, PP_4175, PP_1129, PP_0402, PP_1436, PP_2117, PP_0364, PP_0438, PP_3322, PP_2913, PP_5285, PP_0189, PP_5123, PP_5357, PP_1231, PP_0515, PP_2916, PP_0517, PP_1680, PP_1529, PP_1528, PP_1617, PP_3999, PP_5100, PP_5104, PP_5045, PP_5105, PP_0519, PP_4783, PP_1595, PP_2090, PP_0188, PP_0187, PP_5074, PP_1678, PP_1917, PP_2329, PP_1677, PP_1681, PP_0362, PP_5317, PP_2341, PP_1969, PP_1292, PP_2482, PP_4597, PP_0073, PP_0530, PP_0366, PP_0631, PP_2998, PP_1351, PP_2325, PP_1597, PP_0527, PP_4964, PP_1471, PP_0662